One subsystem of GCA_009680455.1 (dienerlab/2026_strain_course), a genome-scale metabolic model of an organism or community that the file does not name: 114 reactions and 9 genes.

- ATP + CoA + Butyrate -> PPi + H+ + AMP + Butyryl-CoA in the cytosol. Butanoate:CoA ligase (AMP-forming) (EC 6.2.1.2, 6.2.1.3), encoded by WKRD01000008_1_60.
- ATP + CoA + Palmitate -> PPi + H+ + AMP + Palmitoyl-CoA in the cytosol. Palmitate:CoA ligase (AMP-forming) (EC 6.2.1.2, 6.2.1.3), encoded by WKRD01000008_1_60.
- ATP + CoA + fa1 -> PPi + AMP + fa1coa in the cytosol. FACOAL140(ISO) (EC 6.2.1.2, 6.2.1.3), encoded by WKRD01000008_1_60.
- ATP + CoA + fa4 -> PPi + AMP + fa4coa in the cytosol. FACOAL150(anteiso) (EC 6.2.1.2, 6.2.1.3), encoded by WKRD01000008_1_60.
- ATP + CoA + fa3 -> PPi + AMP + fa3coa in the cytosol. FACOAL150(ISO) (EC 6.2.1.2, 6.2.1.3), encoded by WKRD01000008_1_60.
- ATP + CoA + fa6 -> PPi + AMP + fa6coa in the cytosol. FACOAL160(ISO) (EC 6.2.1.2, 6.2.1.3), encoded by WKRD01000008_1_60.
- ATP + CoA + fa12 -> PPi + AMP + fa12coa in the cytosol. FACOAL170(anteiso) (EC 6.2.1.2, 6.2.1.3), encoded by WKRD01000008_1_60.
- ATP + CoA + fa11 -> PPi + AMP + fa11coa in the cytosol. FACOAL170(ISO) (EC 6.2.1.2, 6.2.1.3), encoded by WKRD01000008_1_60.
- H+ + NADH + (2E)-Dodecenoyl-[acp] -> NAD + Dodecanoyl-ACP in the cytosol. Dodecanoyl-[acyl-carrier protein]:malonyl-CoA C-acyltransferase(decarboxylating, oxoacyl- and enoyl-reducing) (EC 1.3.1.9), encoded by WKRD01000006_1_16 or WKRD01000008_1_60.
- H+ + Dodecanoyl-ACP + Malonyl-acyl-carrierprotein- -> CO2 + 3-oxotetradecanoyl-acp + ACP in the cytosol. dodecanoyl-[acyl-carrier-protein]:malonyl-[acyl-carrier-protein] C-acyltransferase (decarboxylating) (EC 2.3.1.179, 2.3.1.41), encoded by WKRD01000004_1_92 or WKRD01000006_1_15 or WKRD01000006_1_18 or WKRD01000006_1_19 or WKRD01000008_1_60.
- NADP + HMA <-> H+ + NADPH + 3-oxotetradecanoyl-acp in the cytosol. (3R)-3-Hydroxytetradecanoyl-[acyl-carrier-protein]:NADP+ oxidoreductase (EC 2.3.1.85, 2.3.1.86), encoded by WKRD01000004_1_93 or WKRD01000006_1_18 or WKRD01000008_1_60.
- H2O + Dodecanoyl-ACP -> H+ + ACP + ddca in the cytosol. Dodecanoyl-[acyl-carrier-protein] hydrolase (EC 3.1.2.21), encoded by WKRD01000002_1_297 or WKRD01000002_1_327.
- ATP + CoA + ddca -> PPi + H+ + AMP + Lauroyl-CoA in the cytosol. acyl-coenzyme A ligase (EC 6.2.1.2, 6.2.1.3), encoded by WKRD01000008_1_60.
- (R)-3-Hydroxybutanoyl-[acyl-carrier protein] -> H2O + But-2-enoyl-[acyl-carrier protein] in the cytosol. (3R)-3-Hydroxybutanoyl-[acyl-carrier-protein] hydro-lyase (EC 4.2.1.59), no gene assigned.
- H+ + NADH + But-2-enoyl-[acyl-carrier protein] -> NAD + Butyryl-ACP in the cytosol. Butyryl-[acyl-carrier protein]:malonyl-CoA C-acyltransferase(decarboxylating, oxoacyl- and enoyl-reducing) (EC 1.3.1.9), encoded by WKRD01000006_1_16 or WKRD01000008_1_60.
- H+ + Butyryl-ACP + Malonyl-acyl-carrierprotein- -> CO2 + 3-Oxohexanoyl-[acp] + ACP in the cytosol. butyryl-[acyl-carrier protein]:malonyl-[acyl-carrier-protein] C-acyltransferase (decarboxylating) (EC 2.3.1.179, 2.3.1.41), encoded by WKRD01000004_1_92 or WKRD01000006_1_15 or WKRD01000006_1_18 or WKRD01000006_1_19 or WKRD01000008_1_60.
- NADP + D-3-Hydroxyhexanoyl-[acp] <-> H+ + NADPH + 3-Oxohexanoyl-[acp] in the cytosol. (3R)-3-Hydroxyhexanoyl-[acyl-carrier-protein]:NADP+ oxidoreductase (EC 2.3.1.85, 2.3.1.86), encoded by WKRD01000004_1_93 or WKRD01000006_1_18 or WKRD01000008_1_60.
- (R)-3-Hydroxyacyl-[acyl-carrier protein] <-> H2O + But-2-enoyl-[acyl-carrier protein] in the cytosol. 3-hydroxyacyl-[acyl-carrier-protein] dehydratase (n-C4:0) (EC 4.2.1.59), no gene assigned.
- D-3-Hydroxyhexanoyl-[acp] <-> H2O + (2E)-Hexenoyl-[acp] in the cytosol. (3R)-3-Hydroxybutanoyl-[acyl-carrier-protein] hydro-lyase (EC 2.3.1.85, 2.3.1.86), encoded by WKRD01000006_1_18 or WKRD01000008_1_60.
- H+ + NADH + (2E)-Hexenoyl-[acp] -> NAD + Hexanoyl-ACP in the cytosol. Hexanoyl-[acyl-carrier protein]:malonyl-CoA C-acyltransferase(decarboxylating, oxoacyl- and enoyl-reducing) (EC 1.3.1.9), encoded by WKRD01000006_1_16 or WKRD01000008_1_60.
- H+ + Hexanoyl-ACP + Malonyl-acyl-carrierprotein- -> CO2 + 3-oxooctanoyl-acp + ACP in the cytosol. hexanoyl-[acyl-carrier protein]:malonyl-[acyl-carrier-protein] C-acyltransferase (decarboxylating) (EC 2.3.1.179, 2.3.1.41), encoded by WKRD01000004_1_92 or WKRD01000006_1_15 or WKRD01000006_1_18 or WKRD01000006_1_19 or WKRD01000008_1_60.
- NADP + (R)-3-Hydroxyoctanoyl-[acyl-carrier protein] <-> H+ + NADPH + 3-oxooctanoyl-acp in the cytosol. (3R)-3-Hydroxyoctanoyl-[acyl-carrier-protein]:NADP+ oxidoreductase (EC 2.3.1.85, 2.3.1.86), encoded by WKRD01000004_1_93 or WKRD01000006_1_18 or WKRD01000008_1_60.
- R-3-hydroxypalmitoyl-acyl-carrierprotein- <-> H2O + (2E)-Hexadecenoyl-[acp] in the cytosol. (3R)-3-Hydroxypalmitoyl-[acyl-carrier-protein] hydro-lyase (EC 2.3.1.85, 2.3.1.86), encoded by WKRD01000006_1_18 or WKRD01000008_1_60.
- H+ + NADH + (2E)-Hexadecenoyl-[acp] -> NAD + hexadecanoyl-acp in the cytosol. Hexadecanoyl-[acyl-carrier protein]:malonyl-CoA C-acyltransferase(decarboxylating, oxoacyl- and enoyl-reducing) (EC 1.3.1.9), encoded by WKRD01000006_1_16 or WKRD01000008_1_60.
- H+ + NADH + (2E)-Hexadecenoyl-[acp] -> NAD + Palmitoyl-ACP in the cytosol. trans hexadecenoyl-[acp] reductase (EC 1.3.1.9), encoded by WKRD01000006_1_16.
- H+ + Malonyl-acyl-carrierprotein- + Palmitoyl-ACP -> CO2 + ACP + 3-Oxooctadecanoyl-[acyl-carrier protein] in the cytosol. 3-oxoacyl-[acyl-carrier-protein] synthase (n-C18:0) (EC 2.3.1.179, 2.3.1.41), encoded by WKRD01000004_1_92 or WKRD01000006_1_19.
- H+ + NADPH + 3-Oxooctadecanoyl-[acyl-carrier protein] <-> NADP + R-3-Hydroxyoctadecanoyl-acyl-carrierprotein- in the cytosol. 3-oxoacyl-[acyl-carrier-protein] reductase (n-C18:0) (EC 1.1.1.100), encoded by WKRD01000004_1_93.
- R-3-Hydroxyoctadecanoyl-acyl-carrierprotein- -> H2O + trans-octadec-2-enoyl-[acyl-carrier protein] in the cytosol. 3-hydroxyacyl-[acyl-carrier-protein] dehydratase (n-C18:0) (EC 4.2.1.59), no gene assigned.
- (R)-3-Hydroxyoctanoyl-[acyl-carrier protein] -> H2O + (2E)-Octenoyl-[acp] in the cytosol. (3R)-3-Hydroxybutanoyl-[acyl-carrier-protein] hydro-lyase (EC 2.3.1.85, 2.3.1.86), encoded by WKRD01000006_1_18 or WKRD01000008_1_60.
- H+ + NADH + (2E)-Octenoyl-[acp] -> NAD + Octanoyl-ACP in the cytosol. Octanoyl-[acyl-carrier protein]:malonyl-CoA C-acyltransferase(decarboxylating, oxoacyl- and enoyl-reducing) (EC 1.3.1.9), encoded by WKRD01000006_1_16 or WKRD01000008_1_60.
- H+ + Octanoyl-ACP + Malonyl-acyl-carrierprotein- -> CO2 + 3-oxodecanoyl-acp + ACP in the cytosol. Octanoyl-[acyl-carrier protein]:malonyl-[acyl-carrier-protein] C-acyltransferase (decarboxylating) (EC 2.3.1.179, 2.3.1.41), encoded by WKRD01000004_1_92 or WKRD01000006_1_15 or WKRD01000006_1_18 or WKRD01000006_1_19 or WKRD01000008_1_60.
- H+ + NADPH + 3-oxodecanoyl-acp -> NADP + (R)-3-Hydroxydecanoyl-[acyl-carrier protein] in the cytosol. (3R)-3-Hydroxydecanoyl-[acyl-carrier-protein]:NADP+ oxidoreductase (EC 2.3.1.85, 2.3.1.86), encoded by WKRD01000004_1_93 or WKRD01000006_1_18 or WKRD01000008_1_60.
- (R)-3-Hydroxydecanoyl-[acyl-carrier protein] <-> H2O + (2E)-Decenoyl-[acp] in the cytosol. (3R)-3-Hydroxybutanoyl-[acyl-carrier-protein] hydro-lyase (EC 2.3.1.85, 2.3.1.86), encoded by WKRD01000006_1_18 or WKRD01000008_1_60.
- H+ + NADH + (2E)-Decenoyl-[acp] -> NAD + Decanoyl-ACP in the cytosol. Decanoyl-[acyl-carrier protein]:malonyl-CoA C-acyltransferase(decarboxylating, oxoacyl- and enoyl-reducing) (EC 1.3.1.9), encoded by WKRD01000006_1_16 or WKRD01000008_1_60.
- H+ + Decanoyl-ACP + Malonyl-acyl-carrierprotein- -> CO2 + 3-oxododecanoyl-acp + ACP in the cytosol. Decanoyl-[acyl-carrier protein]:malonyl-[acyl-carrier-protein] C-acyltransferase (decarboxylating) (EC 2.3.1.179, 2.3.1.41), encoded by WKRD01000004_1_92 or WKRD01000006_1_15 or WKRD01000006_1_18 or WKRD01000006_1_19 or WKRD01000008_1_60.
- NADP + D-3-Hydroxydodecanoyl-[acp] <-> H+ + NADPH + 3-oxododecanoyl-acp in the cytosol. (3R)-3-Hydroxydodecanoyl-[acyl-carrier-protein]:NADP+ oxidoreductase (EC 2.3.1.85, 2.3.1.86), encoded by WKRD01000004_1_93 or WKRD01000006_1_18 or WKRD01000008_1_60.
- H2O + Decanoyl-ACP -> H+ + ACP + Decanoate in the cytosol. fatty-acyl-ACP hydrolase (EC 3.1.2.14), no gene assigned.
- ATP + CoA + Decanoate -> PPi + H+ + AMP + Decanoyl-CoA in the cytosol. fatty-acid--CoA ligase (decanoate), peroxisomal (EC 6.2.1.2, 6.2.1.3), encoded by WKRD01000008_1_60.
- H2O + Octanoyl-ACP -> H+ + ACP + octanoate in the cytosol. fatty-acyl-ACP hydrolase (EC 3.1.2.14), no gene assigned.
- ATP + CoA + octanoate -> PPi + H+ + AMP + Octanoyl-CoA in the cytosol. octanoyl-CoA ligase (EC 6.2.1.2, 6.2.1.3), encoded by WKRD01000008_1_60.
- HMA <-> H2O + (2E)-Tetradecenoyl-[acp] in the cytosol. (3R)-3-Hydroxypalmitoyl-[acyl-carrier-protein] hydro-lyase (EC 2.3.1.85, 2.3.1.86), encoded by WKRD01000006_1_18 or WKRD01000008_1_60.
- H+ + NADH + (2E)-Tetradecenoyl-[acp] -> NAD + Myristoyl-ACP in the cytosol. Tetradecanoyl-[acyl-carrier protein]:malonyl-CoA C-acyltransferase(decarboxylating, oxoacyl- and enoyl-reducing) (EC 1.3.1.9), encoded by WKRD01000006_1_16 or WKRD01000008_1_60.
- H+ + Myristoyl-ACP + Malonyl-acyl-carrierprotein- -> CO2 + 3-oxohexadecanoyl-acp + ACP in the cytosol. Tetradecanoyl-[acyl-carrier protein]:malonyl-[acyl-carrier-protein] C-acyltransferase (decarboxylating) (EC 2.3.1.179, 2.3.1.41), encoded by WKRD01000004_1_92 or WKRD01000006_1_15 or WKRD01000006_1_18 or WKRD01000006_1_19 or WKRD01000008_1_60.
- NADP + R-3-hydroxypalmitoyl-acyl-carrierprotein- <-> H+ + NADPH + 3-oxohexadecanoyl-acp in the cytosol. (3R)-3-Hydroxypalmitoyl-[acyl-carrier-protein]:NADP+ oxidoreductase (EC 2.3.1.85, 2.3.1.86), encoded by WKRD01000004_1_93 or WKRD01000006_1_18 or WKRD01000008_1_60.
- H2O + Myristoyl-ACP -> H+ + ACP + Myristic acid in the cytosol. fatty-acyl-ACP hydrolase (EC 3.1.2.14), no gene assigned.
- ATP + CoA + Myristic acid -> PPi + H+ + AMP + Myristoyl-CoA in the cytosol. acyl-coenzyme A ligase (EC 6.2.1.2, 6.2.1.3), encoded by WKRD01000008_1_60.
- NADP + (R)-3-Hydroxybutanoyl-[acyl-carrier protein] <-> H+ + NADPH + Acetoacetyl-ACP in the cytosol. (3R)-3-Hydroxybutanoyl-[acyl-carrier protein]:NADP+ oxidoreductase (EC 2.3.1.85, 2.3.1.86), encoded by WKRD01000004_1_93 or WKRD01000006_1_18 or WKRD01000008_1_60.
- H+ + Malonyl-acyl-carrierprotein- + Acetyl-ACP -> CO2 + Acetoacetyl-ACP + ACP in the cytosol. Acyl-[acyl-carrier-protein]:malonyl-[acyl-carrier-protein] C-acyltransferase (decarboxylating) (EC 2.3.1.179, 2.3.1.41), encoded by WKRD01000004_1_92 or WKRD01000006_1_15 or WKRD01000006_1_18 or WKRD01000006_1_19 or WKRD01000008_1_60.
- H+ + NADPH + 4-methyl-3-oxo-hexanoyl-ACP <-> NADP + 4-methyl-3-hydroxy-hexanoyl-ACP in the cytosol. 4-methyl-3-oxo-hexanoyl-ACP:NADP+ oxidoreductase (EC 1.1.1.100), encoded by WKRD01000004_1_93.
- H+ + NADPH + 6-methyl-3-oxo-octanoyl-ACP <-> NADP + 6-methyl-3-hydroxy-octanoyl-ACP in the cytosol. 6-methyl-3-oxo-octanoyl-ACP:NADP+ oxidoreductase (EC 1.1.1.100), encoded by WKRD01000004_1_93.
- H+ + NADPH + 8-methyl-3-oxo-decanoyl-ACP <-> NADP + 8-methyl-3-hydroxy-decanoyl-ACP in the cytosol. 8-methyl-3-oxo-decanoyl-ACP:NADP+ oxidoreductase (EC 1.1.1.100), encoded by WKRD01000004_1_93.
- H+ + NADPH + 10-methyl-3-oxo-dodecanoyl-ACP <-> NADP + 10-methyl-3-hydroxy-dodecanoyl-ACP in the cytosol. 10-methyl-3-oxo-dodecanoyl-ACP:NADP+ oxidoreductase (EC 1.1.1.100), encoded by WKRD01000004_1_93.
- H+ + NADPH + 12-methyl-3-oxo-tetra-decanoyl-ACP <-> NADP + 12-methyl-3-hydroxy-tetra-decanoyl-ACP in the cytosol. 12-methyl-3-oxo-tetra-decanoyl-ACP:NADP+ oxidoreductase (EC 1.1.1.100), encoded by WKRD01000004_1_93.
- H+ + NADPH + 14-methyl-3-oxo-hexa-decanoyl-ACP <-> NADP + 14-methyl-3-hydroxy-hexa-decanoyl-ACP in the cytosol. 14-methyl-3-oxo-hexa-decanoyl-ACP:NADP+ oxidoreductase (EC 1.1.1.100), encoded by WKRD01000004_1_93.
- H+ + NADPH + 5-methyl-3-oxo-hexanoyl-ACP <-> NADP + 5-methyl-3-hydroxy-hexanoyl-ACP in the cytosol. 5-methyl-3-oxo-hexanoyl-ACP:NADP+ oxidoreductase (EC 1.1.1.100), encoded by WKRD01000004_1_93.
- H+ + NADPH + 7-methyl-3-oxo-octanoyl-ACP <-> NADP + 7-methyl-3-hydroxy-octanoyl-ACP in the cytosol. 7-methyl-3-oxo-octanoyl-ACP:NADP+ oxidoreductase (EC 1.1.1.100), encoded by WKRD01000004_1_93.
- H+ + NADPH + 9-methyl-3-oxo-decanoyl-ACP <-> NADP + 9-methyl-3-hydroxy-decanoyl-ACP in the cytosol. 9-methyl-3-oxo-decanoyl-ACP:NADP+ oxidoreductase (EC 1.1.1.100), encoded by WKRD01000004_1_93.
- H+ + NADPH + 11-methyl-3-oxo-dodecanoyl-ACP <-> NADP + 11-methyl-3-hydroxy-dodecanoyl-ACP in the cytosol. 11-methyl-3-oxo-dodecanoyl-ACP:NADP+ oxidoreductase (EC 1.1.1.100), encoded by WKRD01000004_1_93.
- H+ + NADPH + 13-methyl-3-oxo-tetra-decanoyl-ACP <-> NADP + 13-methyl-3-hydroxy-tetra-decanoyl-ACP in the cytosol. 13-methyl-3-oxo-tetra-decanoyl-ACP:NADP+ oxidoreductase (EC 1.1.1.100), encoded by WKRD01000004_1_93.
- H+ + NADPH + 15-methyl-3-oxo-hexa-decanoyl-ACP <-> NADP + 15-methyl-3-hydroxy-hexa-decanoyl-ACP in the cytosol. 15-methyl-3-oxo-hexa-decanoyl-ACP:NADP+ oxidoreductase (EC 1.1.1.100), encoded by WKRD01000004_1_93.
- H+ + NADPH + 4-methyl-3-oxo-pentanoyl-ACP <-> NADP + 4-methyl-3-hydroxy-pentanoyl-ACP in the cytosol. 4-methyl-3-oxo-pentanoyl-ACP:NADP+ oxidoreductase (EC 1.1.1.100), encoded by WKRD01000004_1_93.
- H+ + NADPH + 6-methyl-3-oxo-heptanoyl-ACP <-> NADP + 6-methyl-3-hydroxy-heptanoyl-ACP in the cytosol. 6-methyl-3-oxo-heptanoyl-ACP:NADP+ oxidoreductase (EC 1.1.1.100), encoded by WKRD01000004_1_93.
- H+ + NADPH + 8-methyl-3-oxo-nonanoyl-ACP <-> NADP + 8-methyl-3-hydroxy-nonanoyl-ACP in the cytosol. 8-methyl-3-oxo-nonanoyl-ACP:NADP+ oxidoreductase (EC 1.1.1.100), encoded by WKRD01000004_1_93.
- H+ + NADPH + 10-methyl-3-oxo-undecanoyl-ACP <-> NADP + 10-methyl-3-hydroxy-undecanoyl-ACP in the cytosol. 10-methyl-3-oxo-undecanoyl-ACP:NADP+ oxidoreductase (EC 1.1.1.100), encoded by WKRD01000004_1_93.
- H+ + NADPH + 12-methyl-3-oxo-tridecanoyl-ACP <-> NADP + 12-methyl-3-hydroxy-tridecanoyl-ACP in the cytosol. 12-methyl-3-oxo-tridecanoyl-ACP:NADP+ oxidoreductase (EC 1.1.1.100), encoded by WKRD01000004_1_93.
- H+ + NADPH + 14-methyl-3-oxo-pentadecanoyl-ACP <-> NADP + 14-methyl-3-hydroxy-pentadecanoyl-ACP in the cytosol. 14-methyl-3-oxo-pentadecanoyl-ACP:NADP+ oxidoreductase (EC 1.1.1.100), encoded by WKRD01000004_1_93.
- H+ + NADPH + 3-Oxooctodecanoyl-ACP <-> NADP + 3-Hydroxyoctodecanoyl-ACP in the cytosol. 3-Hydroxyoctodecanoyl-ACP:NADP+ oxidoreductase (EC 1.1.1.100), encoded by WKRD01000004_1_93.
- H+ + NADH + trans-2,3-Dehydroacyl-[acyl-carrier protein] -> NAD + Acyl-[acyl-carrier protein] in the cytosol. acyl-[acyl-carrier-protein]:NAD+ oxidoreductase (EC 1.3.1.9), encoded by WKRD01000006_1_16.
- R-3-hydroxypalmitoyl-acyl-carrierprotein- <-> H2O + 2-Hexadecenoyl-[acyl-carrier protein] in the cytosol. (3R)-3-Hydroxypalmitoyl-[acyl-carrier protein] hydro-lyase (EC 4.2.1.59), no gene assigned.
- H+ + NADH + (2E)-Octadecenoyl-[acp] -> NAD + Stearoyl-[acyl-carrier protein] in the cytosol. rxn07579 (EC 1.3.1.9), encoded by WKRD01000006_1_16.
- H2O + Stearoyl-[acyl-carrier protein] -> H+ + ACP + ocdca in the cytosol. RXN-9548 (EC 3.1.2.14), no gene assigned.
- ATP + CoA + ocdca -> PPi + H+ + AMP + strcoa in the cytosol. acyl-coenzyme A ligase (EC 6.2.1.2, 6.2.1.3), encoded by WKRD01000008_1_60.
- H+ + Malonyl-acyl-carrierprotein- + cis-dec-3-enoyl-[acyl-carrier protein] -> CO2 + ACP + 3-oxo-cis-dodec-5-enoyl-[acyl-carrier protein] in the cytosol. 3-oxoacyl-[acyl-carrier-protein] synthase (n-C12:1) (EC 2.3.1.179, 2.3.1.41), encoded by WKRD01000004_1_92 or WKRD01000006_1_19.
- H+ + NADPH + 3-oxo-cis-dodec-5-enoyl-[acyl-carrier protein] <-> NADP + (R)-3-hydroxy-cis-dodec-5-enoyl-[acyl-carrier protein] in the cytosol. 3-oxoacyl-[acyl-carrier-protein] reductase (n-C12:1) (EC 1.1.1.100), encoded by WKRD01000004_1_93.
- (R)-3-hydroxy-cis-dodec-5-enoyl-[acyl-carrier protein] -> H2O + trans-3-cis-5-dodecenoyl-[acyl-carrier protein] in the cytosol. 3-hydroxyacyl-[acyl-carrier-protein] dehydratase (n-C12:1) (EC 4.2.1.59), no gene assigned.
- H+ + NADH + trans-3-cis-5-dodecenoyl-[acyl-carrier protein] <-> NAD + cis-dodec-5-enoyl-[acyl-carrier protein] in the cytosol. enoyl-[acyl-carrier-protein] reductase (NADH) (n-C12:1) (EC 1.3.1.9), encoded by WKRD01000006_1_16.
- H+ + Malonyl-acyl-carrierprotein- + cis-dodec-5-enoyl-[acyl-carrier protein] -> CO2 + ACP + 3-oxo-cis-myristol-7-eoyl-[acyl-carrier protein] in the cytosol. 3-oxoacyl-[acyl-carrier-protein] synthase (n-C14:1) (EC 2.3.1.179, 2.3.1.41), encoded by WKRD01000004_1_92 or WKRD01000006_1_19.
- H+ + NADPH + 3-oxo-cis-myristol-7-eoyl-[acyl-carrier protein] <-> NADP + (R)-3-hydroxy-cis-myristol-7-eoyl-[acyl-carrier protein] in the cytosol. 3-oxoacyl-[acyl-carrier-protein] reductase (n-C14:1) (EC 1.1.1.100), encoded by WKRD01000004_1_93.
- (R)-3-hydroxy-cis-myristol-7-eoyl-[acyl-carrier protein] -> H2O + trans-3-cis-7-myristoleoyl-[acyl-carrier protein] in the cytosol. 3-hydroxyacyl-[acyl-carrier-protein] dehydratase (n-C14:1) (EC 4.2.1.59), no gene assigned.
- H+ + NADH + trans-3-cis-7-myristoleoyl-[acyl-carrier protein] <-> NAD + Tetradecenoyl-ACP in the cytosol. enoyl-[acyl-carrier-protein] reductase (NADH) (n-C14:1) (EC 1.3.1.9), encoded by WKRD01000006_1_16.
- H+ + Malonyl-acyl-carrierprotein- + Tetradecenoyl-ACP -> CO2 + ACP + 3-oxo-cis-palm-9-eoyl-[acyl-carrier protein] in the cytosol. 3-oxoacyl-[acyl-carrier-protein] synthase (n-C16:1) (EC 2.3.1.179, 2.3.1.41), encoded by WKRD01000004_1_92 or WKRD01000006_1_19.
- H+ + NADPH + 3-oxo-cis-palm-9-eoyl-[acyl-carrier protein] <-> NADP + (R)-3-hydroxy-cis-palm-9-eoyl-[acyl-carrier protein] in the cytosol. 3-oxoacyl-[acyl-carrier-protein] reductase (n-C16:1) (EC 1.1.1.100), encoded by WKRD01000004_1_93.
- (R)-3-hydroxy-cis-palm-9-eoyl-[acyl-carrier protein] -> H2O + trans-3-cis-9-palmitoleoyl-[acyl-carrier protein] in the cytosol. 3-hydroxyacyl-[acyl-carrier-protein] dehydratase (n-C16:1) (EC 4.2.1.59), no gene assigned.
- H+ + NADH + trans-3-cis-9-palmitoleoyl-[acyl-carrier protein] <-> NAD + Hexadecenoyl-ACP in the cytosol. enoyl-[acyl-carrier-protein] reductase (NADH) (n-C16:1) (EC 1.3.1.9), encoded by WKRD01000006_1_16.
- H+ + Malonyl-acyl-carrierprotein- + Hexadecenoyl-ACP -> CO2 + ACP + 3-oxo-cis-vacc-11-enoyl-[acyl-carrier protein] in the cytosol. 3-oxoacyl-[acyl-carrier-protein] synthase (n-C18:1) (EC 2.3.1.179, 2.3.1.41), encoded by WKRD01000004_1_92 or WKRD01000006_1_19.
- H+ + NADPH + 3-oxo-cis-vacc-11-enoyl-[acyl-carrier protein] <-> NADP + (R)-3-hydroxy-cis-vacc-11-enoyl-[acyl-carrier protein] in the cytosol. 3-oxoacyl-[acyl-carrier-protein] reductase (n-C18:1) (EC 1.1.1.100), encoded by WKRD01000004_1_93.
- (R)-3-hydroxy-cis-vacc-11-enoyl-[acyl-carrier protein] -> H2O + trans-3-cis-11-vacceoyl-[acyl-carrier protein] in the cytosol. 3-hydroxyacyl-[acyl-carrier-protein] dehydratase (n-C18:1) (EC 4.2.1.59), no gene assigned.
- H+ + NADH + trans-3-cis-11-vacceoyl-[acyl-carrier protein] <-> NAD + Octadecenoyl-ACP in the cytosol. enoyl-[acyl-carrier-protein] reductase (NADH) (n-C18:1) (EC 1.3.1.9), encoded by WKRD01000006_1_16.
- ATP [cytosol] + CoA [cytosol] + H+ [extracellular space] + Decanoate [extracellular space] -> PPi [cytosol] + 2 H+ [cytosol] + AMP [cytosol] + Decanoyl-CoA [cytosol]. fatty-acid-CoA ligase (decanoate transport via vectoral Co-A coupling) (EC 6.2.1.2, 6.2.1.3), encoded by WKRD01000008_1_60.
- ATP [cytosol] + CoA [cytosol] + H+ [extracellular space] + ddca [extracellular space] -> PPi [cytosol] + 2 H+ [cytosol] + AMP [cytosol] + Lauroyl-CoA [cytosol]. fatty-acid-CoA ligase (dodecanoate transport via vectoral Co-A coupling) (EC 6.2.1.2, 6.2.1.3), encoded by WKRD01000008_1_60.
- ATP [cytosol] + CoA [cytosol] + H+ [extracellular space] + Myristic acid [extracellular space] -> PPi [cytosol] + 2 H+ [cytosol] + AMP [cytosol] + Myristoyl-CoA [cytosol]. fatty-acid-CoA ligase (tetradecanoate transport via vectoral Co-A coupling) (EC 6.2.1.2, 6.2.1.3), encoded by WKRD01000008_1_60.
- ATP [cytosol] + CoA [cytosol] + H+ [extracellular space] + tetradecenoate [extracellular space] -> PPi [cytosol] + H+ [cytosol] + AMP [cytosol] + Tetradecenoyl-CoA [cytosol]. fatty-acid-CoA ligase (tetradecenoate transport via vectoral Co-A coupling) (EC 6.2.1.2, 6.2.1.3), encoded by WKRD01000008_1_60.
- ATP [cytosol] + CoA [cytosol] + H+ [extracellular space] + Palmitate [extracellular space] -> PPi [cytosol] + 2 H+ [cytosol] + AMP [cytosol] + Palmitoyl-CoA [cytosol]. fatty-acid-CoA ligase (hexadecanoate transport via vectoral Co-A coupling) (EC 6.2.1.2, 6.2.1.3), encoded by WKRD01000008_1_60.
- ATP [cytosol] + CoA [cytosol] + H+ [extracellular space] + hexadecenoate [extracellular space] -> PPi [cytosol] + H+ [cytosol] + AMP [cytosol] + Hexadecenoyl-CoA [cytosol]. fatty-acid-CoA ligase (hexadecenoate transport via vectoral Co-A coupling) (EC 6.2.1.2, 6.2.1.3), encoded by WKRD01000008_1_60.
- ATP [cytosol] + CoA [cytosol] + H+ [extracellular space] + ocdca [extracellular space] -> PPi [cytosol] + 2 H+ [cytosol] + AMP [cytosol] + strcoa [cytosol]. fatty-acid-CoA ligase (octadecanoate transport via vectoral Co-A coupling) (EC 6.2.1.2, 6.2.1.3), encoded by WKRD01000008_1_60.
- ATP [cytosol] + CoA [cytosol] + H+ [extracellular space] + octadecenoate [extracellular space] -> PPi [cytosol] + H+ [cytosol] + AMP [cytosol] + Octadecenoyl-CoA [cytosol]. fatty-acid-CoA ligase (octadecenoate transport via vectoral Co-A coupling) (EC 6.2.1.2, 6.2.1.3), encoded by WKRD01000008_1_60.
- ATP [cytosol] + CoA [cytosol] + H+ [extracellular space] + Hexanoate [extracellular space] -> PPi [cytosol] + 2 H+ [cytosol] + AMP [cytosol] + Hexanoyl-CoA [cytosol]. fatty-acid-CoA ligase (hexanoate transport via vectoral Co-A coupling) (EC 6.2.1.2, 6.2.1.3), encoded by WKRD01000008_1_60.
- ATP [cytosol] + CoA [cytosol] + H+ [extracellular space] + octanoate [extracellular space] -> PPi [cytosol] + 2 H+ [cytosol] + AMP [cytosol] + Octanoyl-CoA [cytosol]. fatty-acid-CoA ligase (octanoate transport via vectoral Co-A coupling) (EC 6.2.1.2, 6.2.1.3), encoded by WKRD01000008_1_60.
- ATP + CoA + octadecynoate -> PPi + AMP + Octadecynoyl-CoA in the cytosol. fatty-acid--CoA ligase (octadecynoate) (EC 6.2.1.2, 6.2.1.3), encoded by WKRD01000008_1_60.
- H2O + Octadecanoyl-ACP -> H+ + ACP + ocdca in the cytosol. fatty-acyl-ACP hydrolase (EC 3.1.2.14), no gene assigned.
- ATP + CoA + Fatty acid (Iso-C16:1) <-> PPi + H+ + AMP + Iso-C16:1 CoA in the cytosol. fatty-acid--CoA ligase (Iso-C16:1) (EC 6.2.1.2, 6.2.1.3), encoded by WKRD01000008_1_60.
- ATP + CoA + Fatty acid (Anteiso-C17:1) <-> PPi + H+ + AMP + Anteiso-C17:1 CoA in the cytosol. fatty-acid--CoA ligase (anteiso-C17:1) (EC 6.2.1.2, 6.2.1.3), encoded by WKRD01000008_1_60.
- ATP + CoA + Fatty acid (Iso-C17:1) <-> PPi + H+ + AMP + Iso-C17:1 CoA in the cytosol. fatty-acid--CoA ligase (Iso-C17:1) (EC 6.2.1.2, 6.2.1.3), encoded by WKRD01000008_1_60.
- ATP + CoA + fa1 -> PPi + AMP + Iso-C14:0 CoA in the cytosol. fatty-acid--CoA ligase (Iso-C14:0) (EC 6.2.1.2, 6.2.1.3), encoded by WKRD01000008_1_60.
- ATP + CoA + fa4 -> PPi + AMP + Anteiso-C15:0 CoA in the cytosol. fatty-acid--CoA ligase (anteiso-C15:0) (EC 6.2.1.2, 6.2.1.3), encoded by WKRD01000008_1_60.
- ATP + CoA + fa3 -> PPi + AMP + Iso-C15:0 CoA in the cytosol. fatty-acid--CoA ligase (Iso-C15:0) (EC 6.2.1.2, 6.2.1.3), encoded by WKRD01000008_1_60.
- ATP + CoA + fa6 -> PPi + AMP + Iso-C16:0 CoA in the cytosol. fatty-acid--CoA ligase (Iso-C16:0) (EC 6.2.1.2, 6.2.1.3), encoded by WKRD01000008_1_60.
- ATP + CoA + fa11 -> PPi + AMP + Iso-C17:0 CoA in the cytosol. fatty-acid--CoA ligase (Iso-C17:0) (EC 6.2.1.2, 6.2.1.3), encoded by WKRD01000008_1_60.
- ATP + CoA + Oleate -> PPi + H+ + AMP + cis-octadec-9-enoyl-coa in the cytosol. acyl coa transferase (c18:1(c9)) (EC 6.2.1.2, 6.2.1.3), encoded by WKRD01000008_1_60.
- 12 H+ + 8 NADPH + 4 Malonyl-acyl-carrierprotein- + Iso-C6:0 ACP -> 4 H2O + 4 CO2 + 8 NADP + 4 ACP + Iso-C14:0 ACP in the cytosol. b-ketoacyl synthetase (Iso-C14:0) (EC 2.3.1.179, 2.3.1.41), encoded by WKRD01000004_1_92 or WKRD01000006_1_19.
- 12 H+ + 8 NADPH + 4 Malonyl-acyl-carrierprotein- + Iso-C7:0 ACP -> 4 H2O + 4 CO2 + 8 NADP + 4 ACP + iso-C15:0 ACP in the cytosol. b-ketoacyl synthetase (Iso-C15:0) (EC 2.3.1.179, 2.3.1.41), encoded by WKRD01000004_1_92 or WKRD01000006_1_19.
- 15 H+ + 10 NADPH + 5 Malonyl-acyl-carrierprotein- + Fatty Acid (n-C5:0 ACP) -> 5 H2O + 5 CO2 + 10 NADP + 5 ACP + pentadecanoyl-ACP (n-C15:0ACP) in the cytosol. b-ketoacyl synthetase (C15:0) (EC 2.3.1.179, 2.3.1.41), encoded by WKRD01000004_1_92 or WKRD01000006_1_19.
- 15 H+ + 10 NADPH + 5 Malonyl-acyl-carrierprotein- + Iso-C6:0 ACP -> 5 H2O + 5 CO2 + 10 NADP + 5 ACP + Iso-C16:0 ACP in the cytosol. b-ketoacyl synthetase (Iso-C16:0) (EC 2.3.1.179, 2.3.1.41), encoded by WKRD01000004_1_92 or WKRD01000006_1_19.
- 18 H+ + 12 NADPH + 6 Malonyl-acyl-carrierprotein- + Fatty Acid (n-C5:0 ACP) -> 6 H2O + 6 CO2 + 12 NADP + 6 ACP + heptadecanoyl-ACP (n-C17:0ACP) in the cytosol. b-ketoacyl synthetase (C17:0) (EC 2.3.1.179, 2.3.1.41), encoded by WKRD01000004_1_92 or WKRD01000006_1_19.

Subsystem: stearate biosynthesis II (bacteria and plants)